Path2Models BMID000000141338: Pyruvate metabolism
Organism: Croceibacter atlanticus (strain ATCC BAA-628 / HTCC2559 / KCTC 12090)
35 reactions and 42 genes.
The model assigns no subsystems; reactions are grouped by the KEGG pathway of their KEGG reaction, so a group may be only a fragment of its pathway. Arrows are two-way because the pipeline did not curate directions.

1. Acetyl-CoA:acetyl-CoA C-acetyltransferase (MNXR341_i), EC 2.3.1.16, 2.3.1.9
   CoA + acetoacetyl-CoA(4-) <-> 2 acetyl-CoA(4-)  (intracellular)
   Genes: CA2559_RS11700 [CA2559_11853]

2. acetyl-CoA:enzyme N6-(dihydrolipoyl)lysine S-acetyltransferase (MNXR15075_i), EC 2.3.1.12
   dihydrolipoylprotein + acetyl-CoA(4-) <-> CoA + [Dihydrolipoyllysine-residue acetyltransferase] S-acetyldihydrolipoyllysine  (intracellular)
   Genes: CA2559_RS05480 [CA2559_05450] or pdhA [CA2559_05455] or lpdA [CA2559_06220] or lpdA [CA2559_12463] or CA2559_RS13090 [CA2559_13273]

3. R03270 (MNXR59470_i), EC 1.2.4.1
   H(+) + [Dihydrolipoyllysine-residue acetyltransferase] S-acetyldihydrolipoyllysine + Thiamine diphosphate <-> 2-Hydroxyethyl-ThPP + Enzyme N6-(lipoyl)lysine  (intracellular)
   Genes: pdhA [CA2559_05455] or CA2559_RS13090 [CA2559_13273] or CA2559_RS05480 [CA2559_05450] or lpdA [CA2559_06220] or lpdA [CA2559_12463]

4. pyruvate:thiamin diphosphate acetaldehydetransferase (decarboxylating) (MNXR59103_i), EC 1.2.4.1, 2.2.1.6, 4.1.1.1
   H(+) + H(+) + pyruvate + Thiamine diphosphate <-> CO(2) + 2-Hydroxyethyl-ThPP  (intracellular)
   Genes: pdhA [CA2559_05455] or CA2559_RS13090 [CA2559_13273] or CA2559_RS05480 [CA2559_05450] or lpdA [CA2559_06220] or lpdA [CA2559_12463] or MetaCyc_GHTE_1109_MONOMER

5. ATP:oxaloacetate carboxy-lyase (transphosphorylating;phosphoenolpyruvate-forming) (MNXR4383_i), EC 4.1.1.49
   CO(2) + ADP + phosphoenolpyruvate <-> ATP + oxaloacetate  (intracellular)
   Genes: pckA [CA2559_01655] or MetaCyc_GHTE_341_MONOMER

6. (S)-malate:NAD+ oxidoreductase (MNXR3464_i), EC 1.1.1.299, 1.1.1.37, 1.1.1.38
   H(+) + NADH(2-) + oxaloacetate <-> NAD(+) + (S)-malate  (intracellular)
   Genes: mdh [CA2559_08746]

7. (S)-malate hydro-lyase (fumarate-forming) (MNXR2338_i), EC 4.2.1.2
   H2O + fumarate(2-) <-> (S)-malate  (intracellular)
   Genes: fumC [CA2559_09838] or MetaCyc_GHTE_1981_MONOMER

8. (S)-Malate:NADP+ oxidoreductase(oxaloacetate-decarboxylating) (MNXR3471_i), EC 1.1.1.38, 1.1.1.39, 1.1.1.40, 4.1.1.3
   CO(2) + pyruvate + NADPH <-> NADP(+) + (S)-malate  (intracellular)
   Genes: CA2559_RS01240 [CA2559_01220] or MetaCyc_GHTE_1758_MONOMER

9. acetyl-CoA:glyoxylate C-acetyltransferase (thioester-hydrolysing, carboxymethyl-forming) (MNXR3388_i), EC 2.3.3.9, 4.1.3.2
   H2O + acetyl-CoA(4-) + glyoxylate <-> H(+) + CoA + (S)-malate  (intracellular)
   Genes: aceB [CA2559_12308] or MetaCyc_GHTE_2477_MONOMER

10. (S)-malate:NAD+ oxidoreductase (decarboxylating) (MNXR3470_i), EC 1.1.1.38, 1.1.1.39, 1.1.1.40, 4.1.1.3
   NAD(+) + (S)-malate <-> NADH(2-) + CO(2) + pyruvate  (intracellular)
   Genes: CA2559_RS01240 [CA2559_01220] or MetaCyc_GHTE_2552_MONOMER or MetaCyc_GHTE_1758_MONOMER

11. pyruvate:ferredoxin 2-oxidoreductase (CoA-acetylating) (MNXR56605_i), EC 1.2.7.-, 1.2.7.1
   H(+) + CO(2) + reduced ferredoxin + acetyl-CoA(4-) <-> CoA + oxidized ferredoxin + pyruvate  (intracellular)
   Genes: CA2559_RS05480 [CA2559_05450] or pdhA [CA2559_05455] or lpdA [CA2559_06220] or lpdA [CA2559_12463] or CA2559_RS13090 [CA2559_13273]

12. ATP:pyruvate 2-O-phosphotransferase (MNXR4545_i), EC 2.7.1.40
   pyruvate + ATP <-> H(+) + ADP + phosphoenolpyruvate  (intracellular)
   Genes: pyk [CA2559_03130] or CA2559_RS10580 [CA2559_10693] or MetaCyc_GHTE_636_MONOMER

13. NTP:pyruvate O2-phosphotransferase (MNXR15015_i), EC 2.7.1.40
   pyruvate + ribonucleoside triphosphate <-> ribonucleoside diphosphate + phosphoenolpyruvate  (intracellular)
   Genes: pyk [CA2559_03130]

14. phosphate:oxaloacetate carboxy-lyase (adding phosphate;phosphoenolpyruvate-forming) (MNXR4381_i), EC 4.1.1.31
   H(+) + oxaloacetate + phosphate <-> CO(2) + H2O + phosphoenolpyruvate  (intracellular)
   Genes: pckA [CA2559_01655]

15. GTP:oxaloacetate carboxy-lyase (adding GTP;phosphoenolpyruvate-forming) (MNXR55831_i), EC 4.1.1.32
   H(+) + oxaloacetate + GTP <-> CO(2) + GDP(2-) + phosphoenolpyruvate  (intracellular)
   Genes: pckA [CA2559_01655] or MetaCyc_GHTE_341_MONOMER

16. ITP:oxaloacetate carboxy-lyase (adding ITP; phosphoenolpyruvate-forming) (MNXR57656_i), EC 4.1.1.32, 4.1.1.49
   H(+) + CO(2) + phosphoenolpyruvate + IDP <-> ITP(3-) + oxaloacetate  (intracellular)
   Genes: pckA [CA2559_01655]

17. Pyruvate:carbon-dioxide ligase (ADP-forming) (MNXR4112_i), EC 6.4.1.1
   pyruvate + ATP + bicarbonate <-> H(+) + oxaloacetate + ADP + phosphate  (intracellular)
   Genes: CA2559_RS09985 [CA2559_10083] or MetaCyc_GHTE_2032_MONOMER

18. oxaloacetate carboxy-lyase (pyruvate-forming) (MNXR3932_i), EC 1.1.1.38, 1.1.1.40, 4.1.1.-, 4.1.1.3
   H(+) + oxaloacetate <-> CO(2) + pyruvate  (intracellular)
   Genes: CA2559_RS09985 [CA2559_10083]

19. diphosphate:oxaloacetate carboxy-lyase (transphosphorylating;phosphoenolpyruvate-forming) (MNXR6073_i), EC 4.1.1.38
   CO(2) + phosphoenolpyruvate + phosphate <-> diphosphate(3-) + oxaloacetate  (intracellular)
   Genes: MetaCyc_GHTE_341_MONOMER

20. (S)-malate:NADP+ oxidoreductase (MNXR3468_i), EC 1.1.1.299, 1.1.1.82
   H(+) + oxaloacetate + NADPH <-> NADP(+) + (S)-malate  (intracellular)
   Genes: mdh [CA2559_08746] or MetaCyc_GHTE_252_MONOMER or MetaCyc_GHTE_1758_MONOMER

21. Acetaldehyde:NADP+ oxidoreductase (MNXR658_i), EC 1.2.1.3, 1.2.1.4, 1.2.1.5
   H2O + NADP(+) + acetaldehyde <-> 2 H(+) + acetate + NADPH  (intracellular)
   Genes: amaB [CA2559_02440] or CA2559_RS08840 [CA2559_08936]

22. Acetaldehyde:NAD+ oxidoreductase (MNXR657_i), EC 1.17.1.4, 1.2.1.18, 1.2.1.19, 1.2.1.21, 1.2.1.22, 1.2.1.24, 1.2.1.28, 1.2.1.3, 1.2.1.31, 1.2.1.32, 1.2.1.36, 1.2.1.39, 1.2.1.41, 1.2.1.46, 1.2.1.47, 1.2.1.48, 1.2.1.5, 1.2.1.69, 1.2.1.8, 1.5.1.12
   H2O + acetaldehyde + NAD(+) <-> 2 H(+) + NADH(2-) + acetate  (intracellular)
   Genes: amaB [CA2559_02440] or CA2559_RS08840 [CA2559_08936] or MetaCyc_GHTE_1074_MONOMER or MetaCyc_GHTE_1797_MONOMER or MetaCyc_GHTE_2111_MONOMER

23. ATP:acetate adenylyltransferase (MNXR56306_i), EC 6.2.1.1
   H(+) + acetate + ATP <-> diphosphate(3-) + acetyl AMP  (intracellular)
   Genes: acs [CA2559_03255]

24. acetyl adenylate:CoA acetyltransferase (MNXR56276_i), EC 6.2.1.1
   H(+) + AMP + acetyl-CoA(4-) <-> CoA + acetyl AMP  (intracellular)
   Genes: acs [CA2559_03255]

25. Acetate:CoA ligase (ADP-forming) (MNXR9724_i), EC 6.2.1.13
   CoA + acetate + ATP <-> acetyl-CoA(4-) + ADP + phosphate  (intracellular)
   Genes: acs [CA2559_03255] or MetaCyc_GHTE_661_MONOMER

26. Acetyl-CoA:carbon-dioxide ligase (ADP-forming) (MNXR358_i), EC 6.4.1.2
   H(+) + malonyl-CoA(5-) + ADP + phosphate <-> acetyl-CoA(4-) + ATP + bicarbonate  (intracellular)
   Genes: CA2559_RS00850 [CA2559_00850] or accB [CA2559_02350] or accC [CA2559_02355] or accD [CA2559_12273]

27. Acetyl-CoA:formate C-acetyltransferase (MNXR4175_i), EC 1.97.1.4, 2.3.1.54
   CoA + pyruvate <-> acetyl-CoA(4-) + formate  (intracellular)
   Genes: CA2559_RS05480 [CA2559_05450] or pdhA [CA2559_05455] or lpdA [CA2559_06220] or lpdA [CA2559_12463] or CA2559_RS13090 [CA2559_13273]

28. acetyl-CoA:phosphate acetyltransferase (MNXR4502_i), EC 2.3.1.8
   CoA + acetyl phosphate(2-) <-> acetyl-CoA(4-) + phosphate  (intracellular)
   Genes: MetaCyc_GHTE_252_MONOMER

29. acetaldehyde:NAD+ oxidoreductase (CoA-acetylating) (MNXR353_i), EC 1.2.1.10
   H(+) + NADH(2-) + acetyl-CoA(4-) <-> CoA + acetaldehyde + NAD(+)  (intracellular)
   Genes: MetaCyc_GHTE_1074_MONOMER or MetaCyc_GHTE_1797_MONOMER

30. enzyme N6-(dihydrolipoyl)lysine:NAD+ oxidoreductase (MNXR60456_i), EC 1.8.1.4
   H(+) + NADH(2-) + Enzyme N6-(lipoyl)lysine <-> dihydrolipoylprotein + NAD(+)  (intracellular)
   Genes: lpdA [CA2559_06220] or lpdA [CA2559_12463] or CA2559_RS02020 [CA2559_02000] or odhB [CA2559_02005] or CA2559_RS07575 [CA2559_07590] or CA2559_RS05260 [CA2559_05225] or CA2559_RS10815 [CA2559_10943] or CA2559_RS05480 [CA2559_05450] or pdhA [CA2559_05455] or CA2559_RS13090 [CA2559_13273]

31. (S)-Lactate:NAD+ oxidoreductase (MNXR3215_i), EC 1.1.1.27
   H(+) + NADH(2-) + pyruvate <-> (S)-lactate + NAD(+)  (intracellular)
   Genes: MetaCyc_GHTE_1758_MONOMER

32. (R)-Lactate:NAD+ oxidoreductase (MNXR3212_i), EC 1.1.1.28
   H(+) + NADH(2-) + pyruvate <-> (R)-lactate + NAD(+)  (intracellular)
   Genes: MetaCyc_GHTE_760_MONOMER

33. ATP:acetate phosphotransferase (MNXR390_i), EC 2.7.2.1, 2.7.2.15
   acetyl phosphate(2-) + ADP <-> acetate + ATP  (intracellular)

34. ATP:pyruvate,water phosphotransferase (MNXR4414_i), EC 2.7.9.2
   H2O + pyruvate + ATP <-> 2 H(+) + AMP + phosphoenolpyruvate + phosphate  (intracellular)
   Genes: pyk [CA2559_03130]

35. Succinate:ubiquinone oxidoreductase (MNXR35686_i), EC 1.3.5.1
   succinate(2-) + Ubiquinone <-> Ubiquinol + fumarate(2-)  (intracellular)
   Genes: CA2559_RS04710 [CA2559_04690] or CA2559_RS04715 [CA2559_04695] or CA2559_RS04720 [CA2559_04700]

Genes: amaB, CA2559_RS08840, MetaCyc_GHTE_1074_MONOMER, MetaCyc_GHTE_1797_MONOMER, MetaCyc_GHTE_2111_MONOMER, pdhA, CA2559_RS13090, CA2559_RS05480, lpdA, MetaCyc_GHTE_1109_MONOMER, pyk, CA2559_RS10580, MetaCyc_GHTE_636_MONOMER, CA2559_RS02020, odhB, CA2559_RS07575, CA2559_RS05260, CA2559_RS10815, pckA, MetaCyc_GHTE_341_MONOMER, fumC, MetaCyc_GHTE_1981_MONOMER, mdh, CA2559_RS09985, MetaCyc_GHTE_2032_MONOMER, CA2559_RS11700, CA2559_RS01240, MetaCyc_GHTE_1758_MONOMER, aceB, MetaCyc_GHTE_2477_MONOMER, acs, CA2559_RS00850, accB, accC, accD, MetaCyc_GHTE_2552_MONOMER, MetaCyc_GHTE_661_MONOMER, CA2559_RS04710, CA2559_RS04715, CA2559_RS04720, MetaCyc_GHTE_252_MONOMER, MetaCyc_GHTE_760_MONOMER